glucosinolate biosynthesis from hexahomomethionine in Brevundimonas naejangsanensis
Subsystem of Brevundimonas-naejangsanensis (paromita98/RECONSTRUCTION-OF-GENOME-SCALE-METABOLIC-MODEL), a genome-scale metabolic model of Brevundimonas naejangsanensis. It holds 7 reactions and 6 genes.

1. L-Cysteine hydrogen-sulfide-lyase (deaminating; pyruvate-forming) (rxn00566_c0), EC 4.4.1.1, 4.2.1.15
   H2O + L-Cysteine → H+ + Pyruvate + NH3 + H2S  (cytosol)
   Genes: NZ_CP032707_1_117154_118422 or NZ_CP032707_1_2207085_2208209 or NZ_CP032707_1_2831237_2832364 or NZ_CP032707_1_457311_458441 or NZ_CP032707_1_954593_955837

2. L-Cystine L-Cysteine-lyase (deaminating) (rxn01735_c0), EC 4.4.1.1, 4.2.1.15
   H2O + L-Cystine ⇌ Pyruvate + NH3 + Thiocysteine  (cytosol)
   Genes: NZ_CP032707_1_117154_118422 or NZ_CP032707_1_2207085_2208209 or NZ_CP032707_1_2831237_2832364 or NZ_CP032707_1_457311_458441 or NZ_CP032707_1_954593_955837

3. Cystathionine L-homocysteine-lyase (deaminating) (rxn00950_c0), EC 4.4.1.13, 4.4.1.6, 4.4.1.8
   H2O + Cystathionine → Pyruvate + NH3 + Homocysteine  (cytosol)
   Genes: NZ_CP032707_1_2831285_2832376

4. Selenocystathionine L-homocysteine-lyase (deaminating) (rxn03379_c0), EC 4.4.1.13, 4.4.1.6, 4.4.1.8
   H2O + Selenocystathionine → Pyruvate + NH3 + Selenohomocysteine  (cytosol)
   Genes: NZ_CP032707_1_2831285_2832376

5. S-Alkyl-L-cysteine alkylthiol-lyase (deaminating) (rxn06282_c0), EC 4.4.1.13, 4.4.1.6, 4.4.1.8
   H2O + H+ + S-Alkyl-L-cysteine → Pyruvate + NH3 + Alkyl thiol  (cytosol)
   Genes: NZ_CP032707_1_2831285_2832376

6. RS-CH2-CH(NH3+)COO- thiol-lyase (deaminating) (rxn06404_c0), EC 4.4.1.13, 4.4.1.6, 4.4.1.8
   H2O + H+ + S-Aryl-L-cysteine → Pyruvate + NH3 + RSH  (cytosol)
   Genes: NZ_CP032707_1_2831285_2832376

7. L-cystathionine L-homocysteine-lyase (deaminating; pyruvate-forming) (rxn15166_c0), EC 4.4.1.13, 4.4.1.6, 4.4.1.8
   H2O + (2R)-2-azaniumyl-4-{[(2R)-2-azaniumyl-2-carboxylatoethyl]sulfanyl}butanoate → Pyruvate + NH3 + Homocysteine  (cytosol)
   Genes: NZ_CP032707_1_2831285_2832376